BPE_RA10 (Devlin-Moyer/macaw): CMP-3-deoxy-D-manno-octulosonate biosynthesis
Organism: an organism or community that the file does not name
3 reactions and 3 genes.

reaction | equation | compartment | EC | gene rule | PMID
KDO-8PSYNTH-RXN: 3-deoxy-8-phosphooctulonate synthase;3-deoxy-D-manno-octulosonate 8-phosphate synthase | D-arabinofuranose 5-phosphate + phosphoenolpyruvate + H2O -> 3-deoxy-D-manno-octulosonate 8-phosphate + phosphate | system | 2.5.1.55 | BP2388 | -
DARAB5PISOM-RXN: arabinose-5-phosphate isomerase;D-arabinose 5-phosphate isomerase | aldehydo-D-arabinose 5-phosphate <-> D-ribulose 5-phosphate | system | 5.3.1.13 | BP0701 | -
CPM-KDOSYNTH-RXN: CMP-3-deoxy-D-manno-2-octulosonate synthetase;3-deoxy-manno-octulosonate cytidylyltransferase | CTP + 3-deoxy-alpha-D-manno-2-octulosonate -> CMP-3-deoxy-beta-D-manno-octulosonate + diphosphate | system | 2.7.7.38 | BP2768 | -